miBC2022_Adlercreutzia_agrestimuris_DSM109821-draft (thh32/MiMiC2): dipicolinate biosynthesis
Organism: an organism or community that the file does not name
3 reactions and 3 genes.

1. ATP:L-aspartate 4-phosphotransferase (rxn00337_c0), EC 2.7.2.4
   ATP + L-Aspartate <=> ADP + 4-Phospho-L-aspartate  (cytosol)
   Genes: NODE_1_length_816679_cov_539.332728_132005_130818
   KEGG R00480; MetaNetX MNXR96085

2. L-Aspartate-4-semialdehyde:NADP+ oxidoreductase (phosphorylating) (rxn01643_c0), EC 1.2.1.11
   Phosphate + NADP + L-Aspartate4-semialdehyde <=> H+ + NADPH + 4-Phospho-L-aspartate  (cytosol)
   Genes: NODE_1_length_816679_cov_539.332728_130710_129667
   KEGG R02291; MetaNetX MNXR96039

3. L-Aspartate-4-semialdehyde hydro-lyase (adding pyruvate and cyclizing) (rxn01644_c0), EC 4.3.3.7, 4.2.1.52
   Pyruvate + L-Aspartate4-semialdehyde => H+ + H2O + (2S,4S)-4-Hydroxy-2,3,4,5-tetrahydrodipicolinate  (cytosol)
   Genes: NODE_3_length_287758_cov_510.490171_110547_111419